# Cardiolipin Biosynthesis CL(12:0/12:0/18:2(9Z,11Z)/a-21:0) (SMP0263497)

Organism: Mus musculus
Category: Metabolite Pathway / Metabolic

## Summary
Cardiolipin (CL) is an important component of the inner mitochondrial membrane where it constitutes about 20% of the total lipid composition. It is essential for the optimal function of numerous enzymes that are involved in mitochondrial energy metabolism (Wikipedia). Cardiolipin biosynthesis occurs mainly in the mitochondria, but there also exists an alternative synthesis route for CDP-diacylglycerol that takes place in the endoplasmic reticulum. This second route may supplement this pathway. All membrane-localized enzymes are coloured dark green in the image. First, dihydroxyacetone phosphate (or glycerone phosphate) from glycolysis is used by the cytosolic enzyme glycerol-3-phosphate dehydrogenase [NAD(+)] to synthesize sn-glycerol 3-phosphate. Second, the mitochondrial outer membrane enzyme glycerol-3-phosphate acyltransferase esterifies an acyl-group to the sn-1 position of sn-glycerol 3-phosphate to form 1-acyl-sn-glycerol 3-phosphate (lysophosphatidic acid or LPA). Third, the enzyme 1-acyl-sn-glycerol-3-phosphate acyltransferase converts LPA into phosphatidic acid (PA or 1,2-diacyl-sn-glycerol 3-phosphate) by esterifying an acyl-group to the sn-2 position of the glycerol backbone. PA is then transferred to the inner mitochondrial membrane to continue cardiolipin synthesis. Fourth, magnesium-dependent phosphatidate cytidylyltransferase catalyzes the conversion of PA into CDP-diacylglycerol. Fifth, CDP-diacylglycerol--glycerol-3-phosphate 3-phosphatidyltransferase synthesizes phosphatidylglycerophosphate (PGP). Sixth, phosphatidylglycerophosphatase and protein-tyrosine phosphatase dephosphorylates PGP to form phosphatidylglycerol (PG). Last, cardiolipin synthase catalyzes the synthesis of cardiolipin by transferring a phosphatidyl group from a second CDP-diacylglycerol to PG. It requires a divalent metal cation cofactor.

## References
PMID 3027100, PMID 3755721, PMID 3015943, PMID 1721057, PMID 16682971, PMID 16141072